iZM4_478 (danlab-uw/zmRBA): genome-scale metabolic model of Zymomonas mobilis subsp. mobilis ZM4 = ATCC 31821
File i_ZM4_489_isoprene+IDI+MVA.xml in the GitHub repository danlab-uw/zmRBA.

The model has 883 reactions, 814 metabolites and 494 genes. Metabolites by compartment: cytoplasm 630, periplasm 93, extracellular 91.

Subsystems (reactions, genes):
- Cofactor and Prosthetic Group Biosynthesis: 135, 113
- Exchange: 93, 0
- Cell Envelope Biosynthesis: 92, 32
- Transport, Outer Membrane Porin: 80, 0
- Nucleotide Salvage Pathway: 73, 28
- Transport, Inner Membrane: 41, 11
- Glycerophospholipid Metabolism: 33, 11
- Alternate Carbon Metabolism: 28, 28
- Arginine and Proline Metabolism: 27, 27
- Purine and Pyrimidine Biosynthesis: 22, 22
- tRNA Charging: 21, 23
- Inorganic Ion Transport and Metabolism: 21, 15
- Tyrosine, Tryptophan, and Phenylalanine Metabolism: 19, 21
- Valine, Leucine, and Isoleucine Metabolism: 15, 11
- Threonine and Lysine Metabolism: 14, 15
- Biomass: 11, 27
- Cysteine Metabolism: 11, 20
- Histidine Metabolism: 11, 13
- Pentose Phosphate Pathway: 11, 9
- Glycolysis/Gluconeogenesis: 11, 14
- Heterologous Pathways: 11, 8
- Murein Recycling: 10, 5
- Methionine Metabolism: 10, 9
- Oxidative Phosphorylation: 10, 21
- Transport, Outer Membrane: 7, 0
- Alanine and Aspartate Metabolism: 7, 7
- Citric Acid Cycle: 6, 6
- Pyruvate Metabolism: 6, 8
- Glycine and Serine Metabolism: 6, 6
- Membrane Lipid Metabolism: 5, 8
- Folate Metabolism: 5, 4
- Nitrogen Metabolism: 5, 5
- Unassigned: 4, 5
- Glutamate Metabolism: 4, 5
- Anaplerotic Reactions: 4, 5
- Methylglyoxal Metabolism: 3, 5
- Lipopolysaccharide Biosynthesis / Recycling: 3, 7
- Glyoxylate Metabolism: 2, 1
- Energy metabolism: 2, 7
- cell envelope biosynthesis: 2, 1
- Energy Metabolism: 1, 1
- Folate metabolism: 1, 1

Biomass reaction Biomass reaction: 0.0549 Carbohydrates (Z. mobilis) + 0.0297 DNA (Z. mobilis) + 0.0769 Lipids (Z. mobilis) + 0.0275 Peptidoglycan (Z. mobilis) + 0.527 Protein (Z. mobilis) + 0.242 RNA (Z. mobilis) + 0.0428 Small Molecules (Z. mobilis) + 85.9968 ATP + 85.9968 H2O => 85.9968 ADP + 85.9968 H+ + 85.9968 Phosphate